One subsystem of Path2Models BMID000000140869, a genome-scale metabolic model of Mycobacterium marinum (strain ATCC BAA-535 / M): 52 reactions and 69 genes.
The model assigns no subsystems; reactions are grouped by the KEGG pathway of their KEGG reaction, so a group may be only a fragment of its pathway. Arrows are two-way because the pipeline did not curate directions.

1. ATP:UMP phosphotransferase, EC 2.7.4.14, 2.7.4.22, 2.7.4.25, 2.7.4.4
   UDP + ADP <=> ATP + UMP(2-)  (intracellular)
   Genes: MMAR_1826 or MMAR_2527 or MetaCyc_GJOB_1836_MONOMER or MetaCyc_GJOB_2545_MONOMER
   KEGG R00158

2. UMP:diphosphate phospho-alpha-D-ribosyltransferase, EC 2.4.2.9
   uracil + 5-phosphoribosyl diphosphate <=> diphosphate(3-) + UMP(2-)  (intracellular)
   Genes: MMAR_1217 or MMAR_2194 or MetaCyc_GJOB_1223_MONOMER or MetaCyc_GJOB_2209_MONOMER
   KEGG R00966

3. Orotidine-5'-phosphate:diphosphate phospho-alpha-D-ribosyl-transferase, EC 2.4.2.10
   orotate + 5-phosphoribosyl diphosphate <=> diphosphate(3-) + orotidine 5'-phosphate(3-)  (intracellular)
   Genes: MMAR_0649 or MetaCyc_GJOB_649_MONOMER
   KEGG R01870

4. orotidine-5'-phosphate carboxy-lyase (UMP-forming), EC 4.1.1.23
   H(+) + orotidine 5'-phosphate(3-) <=> CO(2) + UMP(2-)  (intracellular)
   Genes: MMAR_2200 or MetaCyc_GJOB_2215_MONOMER
   KEGG R00965

5. Uridine triphosphate pyrophosphohydrolase, EC 3.1.3.31, 3.1.4.1, 3.6.1.19, 3.6.1.23, 3.6.1.8, 3.6.1.9
   H(+) + diphosphate(3-) + UMP(2-) <=> UTP (3-) + H2O  (intracellular)
   Genes: MMAR_4040 or MMAR_4464
   KEGG R00662

6. UTP:RNA uridylyltransferase, EC 2.7.7.48, 2.7.7.52, 2.7.7.6
   diphosphate(3-) + A 3'-phosphopolynucleotide <=> UTP (3-) + A 3'-phosphopolynucleotide  (intracellular)
   Genes: MMAR_0995 or MMAR_0996 or MMAR_1090 or MMAR_2203
   KEGG R00443

7. polyribonucleotide:phosphate uridylyltransferase, EC 2.7.7.8
   UDP + A 3'-phosphopolynucleotide <=> A 3'-phosphopolynucleotide + phosphate  (intracellular)
   Genes: MMAR_1925
   KEGG R00438

8. CTP:RNA cytidylyltransferase (DNA-directed), EC 2.7.7.48, 2.7.7.6
   A 3'-phosphopolynucleotide + CTP(3-) <=> diphosphate(3-) + A 3'-phosphopolynucleotide  (intracellular)
   Genes: MMAR_0995 or MMAR_0996 or MMAR_1090 or MMAR_2203
   KEGG R00442

9. polyribonucleotide:phosphate cytidylyltransferase, EC 2.7.7.8
   CDP + A 3'-phosphopolynucleotide <=> A 3'-phosphopolynucleotide + phosphate  (intracellular)
   Genes: MMAR_1925
   KEGG R00440

10. Deoxycytidine triphosphate:DNA deoxynucleotidyltransferase (DNA-directed), EC 2.7.7.7
   diphosphate(3-) + DNA <=> dCTP(3-) + DNA  (intracellular)
   Genes: MMAR_0002 or MMAR_2369 or MMAR_2432 or MMAR_3235 or MMAR_3734 or MMAR_5136 or MMAR_5228 or MMAR_5240
   KEGG R00377

11. ATP:dCDP phosphotransferase, EC 2.7.4.6
   H(+) + ATP + dCDP <=> dCTP(3-) + ADP  (intracellular)
   Genes: MMAR_3769 or MetaCyc_GJOB_3793_MONOMER
   KEGG R02326

12. dCTP aminohydrolase, EC 3.5.4.13, 3.5.4.14
   H(+) + H2O + dCTP(3-) <=> NH4(+) + dUTP(3-)  (intracellular)
   Genes: MMAR_0600 or MetaCyc_GJOB_601_MONOMER
   KEGG R02325

13. dUTP nucleotidohydrolase, EC 3.6.1.19, 3.6.1.23
   H2O + dUTP(3-) <=> H(+) + diphosphate(3-) + dUMP  (intracellular)
   Genes: MMAR_2017 or MMAR_4040 or MMAR_4464 or MetaCyc_GJOB_2028_MONOMER
   KEGG R02100

14. 5,10-methylenetetrahydrofolate,NADPH:dUMP C-methyltransferase, EC 2.1.1.148
   H(+) + (6R)-5,10-methylenetetrahydrofolate + dUMP + NADPH <=> dTMP + NADP(+) + (6S)-5,6,7,8-tetrahydrofolate  (intracellular)
   Genes: MMAR_1961 or MetaCyc_GJOB_1972_MONOMER
   KEGG R06613

15. 5,10-Methylenetetrahydrofolate:dUMP C-methyltransferase, EC 2.1.1.45
   (6R)-5,10-methylenetetrahydrofolate + dUMP <=> dTMP + dihydrofolate(2-)  (intracellular)
   Genes: MMAR_0027 or MMAR_1956 or MetaCyc_GJOB_30_MONOMER or MetaCyc_GJOB_1967_MONOMER
   KEGG R02101

16. ATP:dTMP phosphotransferase, EC 2.7.4.12, 2.7.4.9
   dTDP + ADP <=> dTMP + ATP  (intracellular)
   Genes: MMAR_1298 or MetaCyc_GJOB_1304_MONOMER
   KEGG R02094

17. ATP:thymidine 5'-phosphotransferase, EC 2.7.1.21
   H(+) + dTMP + ADP <=> ATP + thymidine  (intracellular)
   KEGG R01567

18. thymidine:phosphate deoxy-alpha-D-ribosyltransferase, EC 2.4.2.2, 2.4.2.4
   thymidine + phosphate <=> thymine + 2-deoxy-alpha-D-ribose 1-phosphate(2-)  (intracellular)
   Genes: MMAR_1205 or MetaCyc_GJOB_1211_MONOMER
   KEGG R01570

19. deoxyuridine:orthophosphate 2-deoxy-D-ribosyltransferase, EC 2.4.2.1, 2.4.2.2, 2.4.2.23, 2.4.2.4
   2'-deoxyuridine + phosphate <=> uracil + 2-deoxy-alpha-D-ribose 1-phosphate(2-)  (intracellular)
   Genes: MMAR_1219 or MMAR_1205
   KEGG R02484

20. Cytosine aminohydrolase, EC 3.5.4.1
   H(+) + H2O + cytosine <=> NH4(+) + uracil  (intracellular)
   KEGG R00974

21. CTP aminohydrolase, EC 3.5.4.13
   H(+) + H2O + CTP(3-) <=> UTP (3-) + NH4(+)  (intracellular)
   Genes: MMAR_0600
   KEGG R00568

22. UTP:ammonia ligase (ADP-forming), EC 6.3.4.2
   2 H(+) + CTP(3-) + ADP + phosphate <=> UTP (3-) + NH4(+) + ATP  (intracellular)
   Genes: MMAR_2504
   KEGG R00571

23. Cytidine aminohydrolase, EC 3.5.4.5
   H(+) + H2O + cytidine <=> NH4(+) + uridine  (intracellular)
   Genes: MMAR_1204 or MetaCyc_GJOB_1210_MONOMER or MetaCyc_GJOB_5342_MONOMER
   KEGG R01878

24. Deoxycytidine aminohydrolase, EC 3.5.4.14, 3.5.4.5
   H(+) + H2O + 2'-deoxycytidine <=> NH4(+) + 2'-deoxyuridine  (intracellular)
   Genes: MMAR_1204
   KEGG R02485

25. dCMP aminohydrolase, EC 3.5.4.12, 3.5.4.14
   H(+) + H2O + dCMP(2-) <=> NH4(+) + dUMP  (intracellular)
   Genes: MetaCyc_GJOB_5342_MONOMER
   KEGG R01663

26. ATP:dUMP phosphotransferase, EC 2.7.4.14, 2.7.4.22, 2.7.4.25, 2.7.4.4, 2.7.4.9, 2.7.4.-
   dUDP + ADP <=> dUMP + ATP  (intracellular)
   Genes: MMAR_1298
   KEGG R02098

27. GTP:uridine 5'-phosphotransferase, EC 2.7.1.48
   H(+) + uridine + GTP <=> H(+) + GDP(2-) + UMP(2-)  (intracellular)
   KEGG R00968

28. GTP:cytidine 5'-phosphotransferase, EC 2.7.1.-, 2.7.1.48
   H(+) + cytidine + GTP <=> H(+) + GDP(2-) + CMP  (intracellular)
   KEGG R00517

29. ATP:uridine 5'-phosphotransferase, EC 2.7.1.48
   H(+) + ADP + UMP(2-) <=> uridine + ATP  (intracellular)
   KEGG R00964

30. Uridine:phosphate alpha-D-ribosyltransferase, EC 2.4.2.2, 2.4.2.3
   uridine + phosphate <=> uracil + alpha-D-ribose 1-phosphate(2-)  (intracellular)
   KEGG R01876

31. uracil hydro-lyase (adding D-ribose 5-phosphate;pseudouridine-5'-phosphate-forming), EC 3.2.-.-, 4.2.1.70
   H2O + pseudouridine 5'-phosphate(2-) <=> uracil + D-ribose 5-phosphate  (intracellular)
   Genes: MetaCyc_GJOB_2544_MONOMER
   KEGG R01055

32. ATP:UDP phosphotransferase, EC 2.7.4.6
   H(+) + UDP + ATP <=> UTP (3-) + ADP  (intracellular)
   Genes: MMAR_3769 or MetaCyc_GJOB_3793_MONOMER
   KEGG R00156

33. UTP:L-glutamine amido-ligase (ADP-forming), EC 6.3.4.2
   2 H(+) + CTP(3-) + ADP + L-glutamate + phosphate <=> UTP (3-) + H2O + ATP + L-glutamine zwitterion  (intracellular)
   Genes: MMAR_2504 or MetaCyc_GJOB_2522_MONOMER
   KEGG R00573

34. hydrogen-carbonate:L-glutamine amido-ligase (ADP-forming, carbamate-phosphorylating), EC 6.3.5.5
   H2O + 2 ATP + L-glutamine zwitterion + bicarbonate <=> 2 H(+) + carbamoyl phosphate(2-) + 2 ADP + L-glutamate + phosphate  (intracellular)
   Genes: MMAR_2198 or MMAR_2199 or MetaCyc_GJOB_2213_MONOMER or MetaCyc_GJOB_2214_MONOMER
   KEGG R00575

35. carbamoyl-phosphate:L-aspartate carbamoyltransferase, EC 2.1.3.2
   H(+) + N-carbamoyl-L-aspartate(2-) + phosphate <=> carbamoyl phosphate(2-) + L-aspartate(1-)  (intracellular)
   Genes: MMAR_2195 or MetaCyc_GJOB_2210_MONOMER
   KEGG R01397

36. NADPH:oxidized-thioredoxin oxidoreductase, EC 1.6.4.5, 1.8.1.9
   H(+) + thioredoxin disulfide + NADPH <=> thioredoxin + NADP(+)  (intracellular)
   Genes: MMAR_5477 or MetaCyc_GJOB_1912_MONOMER or MetaCyc_GJOB_5530_MONOMER
   KEGG R02016

37. 2'-Deoxyuridine 5'-diphosphate:oxidized-thioredoxin 2'-oxidoreductase, EC 1.17.4.1
   thioredoxin + UDP <=> thioredoxin disulfide + H2O + dUDP  (intracellular)
   Genes: MMAR_1642 or MMAR_1647
   KEGG R02018

38. ATP:dUDP phosphotransferase, EC 2.7.4.6
   H(+) + ATP + dUDP <=> dUTP(3-) + ADP  (intracellular)
   Genes: MMAR_3769 or MetaCyc_GJOB_3793_MONOMER
   KEGG R02331

39. 2'-Deoxycytidine diphosphate:oxidized-thioredoxin 2'-oxidoreductase, EC 1.17.4.1
   thioredoxin + CDP <=> thioredoxin disulfide + H2O + dCDP  (intracellular)
   Genes: MMAR_1642 or MMAR_1647 or MetaCyc_GJOB_1650_MONOMER or MetaCyc_GJOB_1655_MONOMER
   KEGG R02024

40. ATP:dCMP phosphotransferase, EC 2.7.4.14, 2.7.4.25, 2.7.4.-
   dCDP + ADP <=> dCMP(2-) + ATP  (intracellular)
   Genes: MMAR_2527 or MetaCyc_GJOB_2545_MONOMER
   KEGG R01665

41. dCDP nucleotidohydrolase, EC 3.6.1.12, 3.6.1.15, 3.6.1.19, 3.6.1.6, 3.6.1.9
   H2O + dCDP <=> H(+) + dCMP(2-) + phosphate  (intracellular)
   Genes: MMAR_2527
   KEGG R01667

42. deoxythymidine triphosphate:DNA deoxynucleotidyltransferase (DNA-directed), EC 2.7.7.7
   diphosphate(3-) + DNA <=> dTTP(3-) + DNA  (intracellular)
   Genes: MMAR_0002 or MMAR_2369 or MMAR_2432 or MMAR_3235 or MMAR_3734 or MMAR_5136 or MMAR_5228 or MMAR_5240
   KEGG R00378

43. ATP:dTDP phosphotransferase, EC 2.7.4.6
   H(+) + dTDP + ATP <=> dTTP(3-) + ADP  (intracellular)
   Genes: MMAR_3769
   KEGG R02093

44. (S)-dihydroorotate:fumarate oxidoreductase, EC 1.3.98.1
   orotate + succinate(2-) <=> (S)-dihydroorotate + fumarate(2-)  (intracellular)
   Genes: MMAR_3120 or MMAR_3409 or MetaCyc_GJOB_3137_MONOMER or MetaCyc_GJOB_3430_MONOMER
   KEGG R01867

45. (S)-dihydroorotate amidohydrolase, EC 3.5.2.3
   H2O + (S)-dihydroorotate <=> H(+) + N-carbamoyl-L-aspartate(2-)  (intracellular)
   Genes: MMAR_2196 or MetaCyc_GJOB_2211_MONOMER
   KEGG R01993

46. (S)-dihydroorotate:quinone oxidoreductase, EC 1.3.5.2
   orotate + a quinol <=> a quinone + (S)-dihydroorotate  (intracellular)
   Genes: MMAR_3120 or MMAR_3409
   KEGG R01868

47. (S)-dihydroorotate:NAD+ oxidoreductase, EC 1.3.1.14, 1.3.3.2, 1.3.99.11
   H(+) + NADH(2-) + orotate <=> (S)-dihydroorotate + NAD(+)  (intracellular)
   Genes: MMAR_3120 or MMAR_3409 or MetaCyc_GJOB_3137_MONOMER or MetaCyc_GJOB_3430_MONOMER
   KEGG R01869

48. ATP:pseudouridine 5'-phosphotransferase, EC 2.7.1.83
   H(+) + pseudouridine 5'-phosphate(2-) + ADP <=> ATP + pseudouridine  (intracellular)
   KEGG R03315

49. ATP:cytidine 5'-phosphotransferase, EC 2.7.1.-, 2.7.1.48, 2.7.1.76
   H(+) + CMP + ADP <=> ATP + cytidine  (intracellular)
   KEGG R00513

50. ATP:CDP phosphotransferase, EC 2.7.4.3, 2.7.4.6
   H(+) + CDP + ATP <=> CTP(3-) + ADP  (intracellular)
   Genes: MMAR_3769 or MetaCyc_GJOB_3793_MONOMER
   KEGG R00570

51. CTP phosphohydrolase, EC 3.1.3.2, 3.1.3.8, 3.1.4.16, 3.1.4.37, 3.6.1.15, 3.6.1.28, 3.6.1.3, 3.6.1.5, 3.6.1.6, 3.6.1.9, 3.6.3.44, 3.6.4.1, 3.6.4.12, 3.6.4.13, 3.6.4.2, 3.6.4.8, 3.6.4.9
   H2O + CTP(3-) <=> H(+) + CDP + phosphate  (intracellular)
   KEGG R00569

52. ATP:CMP phosphotransferase, EC 2.7.4.14, 2.7.4.25, 2.7.4.3
   CDP + ADP <=> ATP + CMP  (intracellular)
   Genes: MMAR_2527 or MetaCyc_GJOB_2545_MONOMER
   KEGG R00512

Genes: MMAR_1642, MMAR_1647, MMAR_1826, MMAR_2527, MetaCyc_GJOB_1836_MONOMER, MetaCyc_GJOB_2545_MONOMER, MMAR_1961, MetaCyc_GJOB_1972_MONOMER, MMAR_2198, MMAR_2199, MetaCyc_GJOB_2213_MONOMER, MetaCyc_GJOB_2214_MONOMER, MMAR_2195, MetaCyc_GJOB_2210_MONOMER, MMAR_2196, MetaCyc_GJOB_2211_MONOMER, MMAR_3120, MMAR_3409, MetaCyc_GJOB_3137_MONOMER, MetaCyc_GJOB_3430_MONOMER, MMAR_0649, MetaCyc_GJOB_649_MONOMER, MMAR_1925, MMAR_0995, MMAR_0996, MMAR_1090, MMAR_2203, MMAR_3769, MetaCyc_GJOB_3793_MONOMER, MMAR_0600, MMAR_2504, MetaCyc_GJOB_2522_MONOMER, MMAR_1217, MMAR_2194, MetaCyc_GJOB_1223_MONOMER, MetaCyc_GJOB_2209_MONOMER, MMAR_1204, MetaCyc_GJOB_1210_MONOMER, MetaCyc_GJOB_5342_MONOMER, MMAR_5477, MetaCyc_GJOB_1912_MONOMER, MetaCyc_GJOB_5530_MONOMER, MetaCyc_GJOB_1650_MONOMER, MetaCyc_GJOB_1655_MONOMER, MetaCyc_GJOB_601_MONOMER, MMAR_0002, MMAR_2369, MMAR_2432, MMAR_3235, MMAR_3734, MMAR_5136, MMAR_5228, MMAR_5240, MMAR_2017, MMAR_4040, MMAR_4464, MetaCyc_GJOB_2028_MONOMER, MMAR_1298, MMAR_1219, MMAR_1205, MMAR_0027, MMAR_1956, MetaCyc_GJOB_30_MONOMER, MetaCyc_GJOB_1967_MONOMER, MetaCyc_GJOB_1304_MONOMER, MetaCyc_GJOB_1211_MONOMER, MMAR_2200, MetaCyc_GJOB_2215_MONOMER, MetaCyc_GJOB_2544_MONOMER

Subsystem: Pyrimidine metabolism